Reactions with no subsystem in an organism or community that the file does not name (part 5 of 5)
Subsystem of XR_RA (itsamit/BovineGut), a genome-scale metabolic model of an organism or community that the file does not name. It holds 774 reactions and 447 genes.

631. rxn03467, EC 3.2.1.18
   GT1b + H2O <-> GD1b + Neu5Ac  (c0pr)
   Genes: fig|6666666.670881.peg.2775 or fig|6666666.670881.peg.2814 or fig|6666666.670881.peg.2709 or fig|6666666.670881.peg.1909 or fig|6666666.670881.peg.1233 or fig|6666666.670881.peg.2910 or fig|6666666.670881.peg.2057 or fig|6666666.670881.peg.2853 or fig|6666666.670881.peg.2420 or fig|6666666.670881.peg.2040 or fig|6666666.670881.peg.422

632. rxn06760, EC 3.2.1.18
   GM1 + Neu5Ac <-> GD1a + H2O  (c0pr)
   Genes: fig|6666666.670881.peg.1233 or fig|6666666.670881.peg.1909 or fig|6666666.670881.peg.2814 or fig|6666666.670881.peg.2709 or fig|6666666.670881.peg.2775 or fig|6666666.670881.peg.422 or fig|6666666.670881.peg.2420 or fig|6666666.670881.peg.2040 or fig|6666666.670881.peg.2853 or fig|6666666.670881.peg.2057 or fig|6666666.670881.peg.2910

633. Acylneuraminyl hydrolase, EC 3.2.1.18
   Neu5Ac + GT1b <-> GQ1 + H2O  (c0pr)
   Genes: fig|6666666.670881.peg.2853 or fig|6666666.670881.peg.2910 or fig|6666666.670881.peg.2057 or fig|6666666.670881.peg.422 or fig|6666666.670881.peg.2040 or fig|6666666.670881.peg.2420 or fig|6666666.670881.peg.1909 or fig|6666666.670881.peg.2775 or fig|6666666.670881.peg.2709 or fig|6666666.670881.peg.2814 or fig|6666666.670881.peg.1233

634. ATP:nucleoside-phosphate phosphotransferase, EC 2.7.4.4
   Nucleoside phosphate + ATP <-> NDP + ADP  (c0pr)
   Genes: fig|6666666.670881.peg.2665

635. CDP-diacylglycerol synthetase (n-C14:1), EC 2.7.7.41
   1,2-ditetradec-7-enoyl-sn-glycerol 3-phosphate + CTP <-> CDP-1,2-ditetradec-7-enoylglycerol + PPi + H+  (c0pr)
   Genes: fig|6666666.670881.peg.42

636. Phosphatidylserine syntase (n-C14:1), EC 2.7.8.8
   L-Serine + CDP-1,2-ditetradec-7-enoylglycerol -> CMP + 2 H+ + phosphatidylserine ditetradec-7-enoyl  (c0pr)
   Genes: fig|6666666.670881.peg.1996

637. Phosphatidylserine decarboxylase (n-C14:1), EC 4.1.1.65
   phosphatidylserine ditetradec-7-enoyl + 2 H+ <-> phosphatidylethanolamine ditetradec-7-enoyl + CO2  (c0pr)
   Genes: fig|6666666.670881.peg.1997

638. 1-(4-Hydroxyphenyl)-2-(methylamino)ethanol hydro-lyase, EC 4.2.1.88
   1-(4-Hydroxyphenyl)-2-(methylamino)ethanol <-> Methanamine + 4-Hydroxyphenylacetaldehyde  (c0pr)
   Genes: fig|6666666.670881.peg.286

639. N-Methylhexanamide amidohydrolase, EC 3.5.1.39
   N-Methylhexanamide + H2O <-> Hexanoate + Methanamine  (c0pr)
   Genes: fig|6666666.670881.peg.774

640. rxn02687, EC 1.1.1.379, 1.2.1.-
   (R)-Mandelate + NAD <-> Benzoylformate + NADH + H+  (c0pr)
   Genes: fig|6666666.670881.peg.47

641. reduced riboflavin NAD plus oxidoreductase, EC 1.5.1.30, 1.5.1.41
   Riboflavin + NADH + 2 H+ <-> Reduced riboflavin + NAD  (c0pr)
   Genes: fig|6666666.670881.peg.1218

642. NAD kinase (dTTP), EC 2.7.1.23
   TTP + NAD <-> NADP + H+ + dTDP  (c0pr)
   Genes: fig|6666666.670881.peg.2041

643. methionyl aminopeptidase
   gly-pro-L + H2O -> Glycine + L-Proline  (c0pr)
   Genes: fig|6666666.670881.peg.772 or fig|6666666.670881.peg.2206

644. FACOAL150(anteiso), EC 6.2.1.3
   fa4 + ATP + CoA -> fa4coa + PPi + AMP  (c0pr)
   Genes: fig|6666666.670881.peg.1372 or fig|6666666.670881.peg.481 or fig|6666666.670881.peg.2608 or fig|6666666.670881.peg.1371

645. isotetradecanoyl-phosphatidate cytidylyltransferase, EC 2.7.7.41
   1,2-diisotetradecanoyl-sn-glycerol 3-phosphate + CTP <-> PPi + H+ + CDP-1,2-diisotetradecanoylglycerol  (c0pr)
   Genes: fig|6666666.670881.peg.42

646. isotetradecanoyl-CDPdiacylglycerol-serine O-phosphatidyltransferase, EC 2.7.8.8
   CDP-1,2-diisotetradecanoylglycerol + L-Serine -> Diisotetradecanoylphosphatidylserine + CMP + 2 H+  (c0pr)
   Genes: fig|6666666.670881.peg.1996

647. isotetradecanoyl-phosphatidylserine decarboxylase, EC 4.1.1.65
   2 H+ + Diisotetradecanoylphosphatidylserine <-> Diisotetradecanoylphosphatidylethanolamine + CO2  (c0pr)
   Genes: fig|6666666.670881.peg.1997

648. Biuret amidohydrolase, EC 3.5.1.84
   Biuret + H2O + H+ <-> Urea + CO2 + NH3  (c0pr)
   Genes: fig|6666666.670881.peg.606

649. D ribose aldose ketose isomerase, EC 5.3.1.20
   D-Ribose <-> D-Ribulose  (c0pr)
   Genes: fig|6666666.670881.peg.1534

650. isoheptadecanoyl-lipoteichoic acid synthesis (n=24), linked, unsubstituted, EC 2.7.8.12
   Diglucosyl-1,2 diisoheptadecanoylglycerol + 24 CDPglycerol <-> Isoheptadecanoyllipoteichoic acid (n=24), linked, unsubstituted + 24 CMP + 24 H+  (c0pr)
   Genes: fig|6666666.670881.peg.1861

651. isoheptadecanoyl-lipoteichoic acid synthesis (n=24), linked, N-acetylglucosamine substituted, EC 2.7.8.-
   24 UDP-N-acetylglucosamine + Isoheptadecanoyllipoteichoic acid (n=24), linked, unsubstituted <-> Isoheptadecanoyllipoteichoic acid (n=24), linked, N-acetyl-D-glucosamine + 24 UDP  (c0pr)
   Genes: fig|6666666.670881.peg.110

652. Undecaprenyl-diphospho-N-acetylmuramoyl-(N-acetylglucosamine)-, EC 6.3.1.2
   Undecaprenyl-diphospho-N-acetylmuramoyl-(N-acetylglucosamine)-L-alanyl-D-glutamyl-L-lysyl-D-alanyl-D-alanine + ATP + NH3 -> Undecaprenyl-diphospho-N-acetylmuramoyl-(N-acetylglucosamine)-L-alanyl-D-glutaminyl-L-lysyl-D-alanyl-D-alanine + ADP + Phosphate + H+  (c0pr)
   Genes: fig|6666666.670881.peg.2183

653. myo Inositol 1 phosphate synthase
   Inositol 1-phosphate <-> D-glucose-6-phosphate  (c0pr)
   Genes: fig|6666666.670881.peg.1350

654. stearoyl-lipoteichoic acid synthesis (n=24), linked, unsubstituted, EC 2.7.8.12
   Diglucosyl-1,2 distearoylglycerol + 24 CDPglycerol <-> Stearoyllipoteichoic acid (n=24), linked, unsubstituted + 24 CMP + 24 H+  (c0pr)
   Genes: fig|6666666.670881.peg.1861

655. stearoyl-lipoteichoic acid synthesis (n=24), linked, N-acetylglucosamine substituted, EC 2.7.8.-
   24 UDP-N-acetylglucosamine + Stearoyllipoteichoic acid (n=24), linked, unsubstituted <-> Stearoyllipoteichoic acid (n=24), linked, N-acetyl-D-glucosamine + 24 UDP  (c0pr)
   Genes: fig|6666666.670881.peg.110

656. guanylate kinase (GMP:dATP)
   dATP + H+ + GMP <-> dADP + GDP  (c0pr)
   Genes: fig|6666666.670881.peg.2665

657. RNA transcription
   -> RNA transcription  (c0pr)
   Genes: unknown genes and fig|6666666.670881.peg.2678 and fig|6666666.670881.peg.2200 and unknown gene and fig|6666666.670881.peg.2251 and fig|6666666.670881.peg.2481 and fig|6666666.670881.peg.2250 and (fig|6666666.670881.peg.1891 or fig|6666666.670881.peg.1076 or fig|6666666.670881.peg.346 or fig|6666666.670881.peg.1289 or fig|6666666.670881.peg.390) and fig|6666666.670881.peg.2407 and unknown genes

658. 3-Phospho-D-erythronate hydro-lyase, EC 4.2.1.11
   3-Phospho-D-erythronate <-> Phosphoenol-4-deoxy-3-tetrulosonate + H2O  (c0pr)
   Genes: fig|6666666.670881.peg.1773

659. beta-D-mannoside mannohydrolase, EC 3.2.1.25
   beta-D-Mannoside + H2O <-> D-Mannose + ROH  (c0pr)
   Genes: fig|6666666.670881.peg.1229

660. CDP-diacylglycerol synthetase (n-C12:0), EC 2.7.7.41
   1,2-didodecanoyl-sn-glycerol 3-phosphate + CTP <-> CDP-1,2-didodecanoylglycerol + PPi + H+  (c0pr)
   Genes: fig|6666666.670881.peg.42

661. Phosphatidylserine syntase (n-C12:0), EC 2.7.8.8
   L-Serine + CDP-1,2-didodecanoylglycerol -> CMP + 2 H+ + phosphatidylserine didodecanoyl  (c0pr)
   Genes: fig|6666666.670881.peg.1996

662. Phosphatidylserine decarboxylase (n-C12:0), EC 4.1.1.65
   phosphatidylserine didodecanoyl + 2 H+ <-> phosphatidylethanolamine didodecanoyl + CO2  (c0pr)
   Genes: fig|6666666.670881.peg.1997

663. alpha-D-Hexose 1-phosphate 1,6-phosphomutase, EC 5.4.2.2
   alpha-D-Hexose 1-phosphate <-> alpha-D-Hexose 6-phosphate  (c0pr)
   Genes: fig|6666666.670881.peg.1883

664. Acetyl-CoA:maltose O-acetyltransferase, EC 2.3.1.79
   Acetyl-CoA + Maltose -> Acetyl-maltose + CoA  (c0pr)
   Genes: fig|6666666.670881.peg.1192

665. aminopeptidase, EC 3.4.13.18
   Ala-Leu + H2O -> L-Leucine + L-Alanine  (c0pr)
   Genes: fig|6666666.670881.peg.2206 or fig|6666666.670881.peg.772

666. isotetradecanoyl-lipoteichoic acid synthesis (n=24), linked, unsubstituted, EC 2.7.8.12
   Diglucosyl-1,2 diisotetradecanoylglycerol + 24 CDPglycerol <-> Isotetradecanoyllipoteichoic acid (n=24), linked, unsubstituted + 24 CMP + 24 H+  (c0pr)
   Genes: fig|6666666.670881.peg.1861

667. isotetradecanoyl-lipoteichoic acid synthesis (n=24), linked, N-acetylglucosamine substituted, EC 2.7.8.-
   24 UDP-N-acetylglucosamine + Isotetradecanoyllipoteichoic acid (n=24), linked, unsubstituted <-> Isotetradecanoyllipoteichoic acid (n=24), linked, N-acetyl-D-glucosamine + 24 UDP  (c0pr)
   Genes: fig|6666666.670881.peg.110

668. FACOAL170(anteiso), EC 6.2.1.3
   fa12 + ATP + CoA -> fa12coa + PPi + AMP  (c0pr)
   Genes: fig|6666666.670881.peg.1372 or fig|6666666.670881.peg.481 or fig|6666666.670881.peg.1371 or fig|6666666.670881.peg.2608

669. Protein biosynthesis
   -> Protein biosynthesis  (c0pr)
   Genes: unknown gene and fig|6666666.670881.peg.855 and fig|6666666.670881.peg.634 and fig|6666666.670881.peg.230 and fig|6666666.670881.peg.2204 and unknown gene and fig|6666666.670881.peg.2203 and fig|6666666.670881.peg.2752 and fig|6666666.670881.peg.2409 and unknown gene and fig|6666666.670881.peg.776 and fig|6666666.670881.peg.1131 and fig|6666666.670881.peg.597 and fig|6666666.670881.peg.2653 and fig|6666666.670881.peg.2261 and fig|6666666.670881.peg.2201 and fig|6666666.670881.peg.632 and fig|6666666.670881.peg.775 and fig|6666666.670881.peg.2246 and fig|6666666.670881.peg.2346 and fig|6666666.670881.peg.2226 and fig|6666666.670881.peg.1034 and fig|6666666.670881.peg.2216 and fig|6666666.670881.peg.2208 and fig|6666666.670881.peg.722 and fig|6666666.670881.peg.1514 and fig|6666666.670881.peg.2219 and fig|6666666.670881.peg.2217 and unknown gene and fig|6666666.670881.peg.723 and fig|6666666.670881.peg.2209 and fig|6666666.670881.peg.2220 and fig|6666666.670881.peg.2223 and fig|6666666.670881.peg.2025 and fig|6666666.670881.peg.2213 and fig|6666666.670881.peg.2212 and fig|6666666.670881.peg.2224 and fig|6666666.670881.peg.3070 and fig|6666666.670881.peg.122 and fig|6666666.670881.peg.2214 and fig|6666666.670881.peg.2248 and fig|6666666.670881.peg.2210 and fig|6666666.670881.peg.2218 and unknown gene and fig|6666666.670881.peg.934 and fig|6666666.670881.peg.2754 and unknown gene and fig|6666666.670881.peg.611 and fig|6666666.670881.peg.2278 and fig|6666666.670881.peg.1597 and fig|6666666.670881.peg.2511 and fig|6666666.670881.peg.724 and fig|6666666.670881.peg.633 and fig|6666666.670881.peg.2249 and fig|6666666.670881.peg.2215 and fig|6666666.670881.peg.8 and fig|6666666.670881.peg.2254 and fig|6666666.670881.peg.2448 and fig|6666666.670881.peg.2221 and fig|6666666.670881.peg.2753 and fig|6666666.670881.peg.2202 and fig|6666666.670881.peg.2211 and fig|6666666.670881.peg.51 and fig|6666666.670881.peg.1781 and fig|6666666.670881.peg.610 and fig|6666666.670881.peg.2199 and unknown gene and fig|6666666.670881.peg.573 and fig|6666666.670881.peg.1415 and fig|6666666.670881.peg.2253 and fig|6666666.670881.peg.2968 and fig|6666666.670881.peg.2645 and fig|6666666.670881.peg.608 and fig|6666666.670881.peg.2227 and fig|6666666.670881.peg.1488 and fig|6666666.670881.peg.2222 and fig|6666666.670881.peg.2225

670. fumarate reductase, EC 1.3.99.1
   Menaquinol 8 + Fumarate -> Menaquinone 8 + Succinate  (c0pr)
   Genes: fig|6666666.670881.peg.2548 or (fig|6666666.670881.peg.2548 and fig|6666666.670881.peg.2547)

671. fumarate reductase, EC 1.3.99.1
   2-Demethylmenaquinol 8 + Fumarate <-> 2-Demethylmenaquinone 8 + Succinate  (c0pr)
   Genes: fig|6666666.670881.peg.2548 or (fig|6666666.670881.peg.2548 and fig|6666666.670881.peg.2547)

672. S-adenosylmethione:2-demethylmenaquinone methyltransferase
   S-Adenosyl-L-methionine + 2-Demethylmenaquinone 8 -> H+ + Menaquinone 8 + S-Adenosyl-homocysteine  (c0pr)
   Genes: unknown gene

673. S Adenosyl L methionine unsaturated phospholipid methyltransferase methenylating, EC 2.1.1.16
   Phospholipid olefinic fatty acid + S-Adenosyl-L-methionine <-> Phospholipid methylene fatty acid + S-Adenosyl-homocysteine + H+  (c0pr)
   Genes: fig|6666666.670881.peg.749

674. S-adenosylmethione:2-demthylmenaquinone methyltransferase (menaquinone 7)
   Menaquinone 7 + S-Adenosyl-homocysteine + H+ -> 2dmmq7 + S-Adenosyl-L-methionine  (c0pr)
   Genes: unknown gene

675. S Adenosyl L methionine tRNA uridine 3 3 amino 3 carboxypropyltransferase, EC 2.5.1.25
   S-Adenosyl-L-methionine + tRNA uridine <-> tRNA 3-(3-amino-3-carboxypropyl)-uridine + 2 H+ + 5-Methylthioadenosine  (c0pr)
   Genes: fig|6666666.670881.peg.1921

676. unknown_1, EC 2.1.1.272
   Cobalt-factor III + S-Adenosyl-L-methionine <-> S-Adenosyl-homocysteine + Cobalt-precorrin 4  (c0pr)

677. 1 4 dihydroxy 2 naphthoate octaprenyltransferase
   2dmmq7 + H+ + PPi + CO2 + NADH -> all-trans-Heptaprenyl diphosphate + 1-4-Dihydroxy-2-naphthoate + NAD  (c0pr)
   Genes: unknown gene

678. rxn12008, EC 2.5.1.-
   Isopentenyldiphosphate + all-trans-Heptaprenyl diphosphate -> PPi + Farnesylfarnesylgeraniol + H+  (c0pr)
   Genes: unknown gene

679. CDP-diacylglycerol synthetase (n-C16:1), EC 2.7.7.41
   1,2-dihexadec-9-enoyl-sn-glycerol 3-phosphate + CTP <-> PPi + H+ + CDP-1,2-dihexadec-9-enoylglycerol  (c0pr)
   Genes: fig|6666666.670881.peg.42

680. Phosphatidylserine syntase (n-C16:1), EC 2.7.8.8
   CDP-1,2-dihexadec-9-enoylglycerol + L-Serine -> phosphatidylserine dihexadec-9-enoyl + CMP + 2 H+  (c0pr)
   Genes: fig|6666666.670881.peg.1996

681. Phosphatidylserine decarboxylase (n-C16:1), EC 4.1.1.65
   2 H+ + phosphatidylserine dihexadec-9-enoyl <-> phosphatidylethanolamine dihexadec-9enoyl + CO2  (c0pr)
   Genes: fig|6666666.670881.peg.1997

682. anteisopentadecanoyl-phosphatidate cytidylyltransferase, EC 2.7.7.41
   1,2-dianteisopentadecanoyl-sn-glycerol 3-phosphate + CTP <-> PPi + H+ + CDP-1,2-dianteisopentadecanoylglycerol  (c0pr)
   Genes: fig|6666666.670881.peg.42

683. anteisopentadecanoyl-CDPdiacylglycerol-serine O-phosphatidyltransferase, EC 2.7.8.8
   CDP-1,2-dianteisopentadecanoylglycerol + L-Serine -> Dianteisopentadecanoylphosphatidylserine + CMP + 2 H+  (c0pr)
   Genes: fig|6666666.670881.peg.1996

684. anteisopentadecanoyl-phosphatidylserine decarboxylase, EC 4.1.1.65
   2 H+ + Dianteisopentadecanoylphosphatidylserine <-> Dianteisopentadecanoylphosphatidylethanolamine + CO2  (c0pr)
   Genes: fig|6666666.670881.peg.1997

685. 6-Phospho-beta-D-galactoside 6-phosphogalactohydrolase, EC 3.2.1.85
   6-Phospho-beta-D-galactoside + H2O <-> Alcohol + 6-Phospho-D-galactose + H+  (c0pr)
   Genes: fig|6666666.670881.peg.2797

686. fatty-acid--CoA ligase (hexadecenoate), peroxisomal
   hexadecenoate + ATP + CoA -> Hexadecenoyl-CoA + PPi + AMP  (c0pr)
   Genes: fig|6666666.670881.peg.1371 or fig|6666666.670881.peg.2608 or fig|6666666.670881.peg.1372 or fig|6666666.670881.peg.481

687. UDPglucosamine 4-epimerase, EC 5.1.3.16
   UDP-glucosamine <-> UDP-galactosamine  (c0pr)
   Genes: fig|6666666.670881.peg.459 or fig|6666666.670881.peg.1850 or fig|6666666.670881.peg.457 or fig|6666666.670881.peg.882

688. teichuronic acid (n=45), unlinked, GalNAc-GlcA repeated
   45 UDPglucuronate + 45 UDP-N-acetyl-D-galactosamine <-> teichuronic acid (GlcA + GalNac, 45 repeating unit) + 45 UDP + 45 UMP  (c0pr)
   Genes: unknown genes and fig|6666666.670881.peg.1456 and unknown genes

689. TECA4S
   H2O + 30 UDP-glucose + 30 UDP-N-acetyl-D-galactosamine <-> 30 UDP + 30 H+ + 30 UMP + tcam  (c0pr)

690. rxn04132
   5-Hydroxyisourate + H2O -> CO2 + H+ + (R)-Allantoin  (c0pr)
   Genes: unknown gene

691. anteisopentadecanoyl-lipoteichoic acid synthesis (n=24), linked, unsubstituted, EC 2.7.8.12
   Diglucosyl-1,2 dianteisopentadecanoylglycerol + 24 CDPglycerol <-> 24 CMP + 24 H+ + Anteisopentadecanoyllipoteichoic acid (n=24), linked, unsubstituted  (c0pr)
   Genes: fig|6666666.670881.peg.1861

692. anteisopentadecanoyl-lipoteichoic acid synthesis (n=24), linked, N-acetylglucosamine substituted, EC 2.7.8.-
   Anteisopentadecanoyllipoteichoic acid (n=24), linked, unsubstituted + 24 UDP-N-acetylglucosamine <-> Anteisopentadecanoyllipoteichoic acid (n=24), linked, N-acetyl-D-glucosamine + 24 UDP  (c0pr)
   Genes: fig|6666666.670881.peg.110

693. anteisoheptadecanoyl-lipoteichoic acid synthesis (n=24), linked, unsubstituted, EC 2.7.8.12
   Diglucosyl-1,2 dianteisoheptadecanoylglycerol + 24 CDPglycerol <-> 24 CMP + 24 H+ + Anteisoheptadecanoyllipoteichoic acid (n=24), linked, unsubstituted  (c0pr)
   Genes: fig|6666666.670881.peg.1861

694. anteisoheptadecanoyl-lipoteichoic acid synthesis (n=24), linked, N-acetylglucosamine substituted, EC 2.7.8.-
   Anteisoheptadecanoyllipoteichoic acid (n=24), linked, unsubstituted + 24 UDP-N-acetylglucosamine <-> Anteisoheptadecanoyllipoteichoic acid (n=24), linked, N-acetyl-D-glucosamine + 24 UDP  (c0pr)
   Genes: fig|6666666.670881.peg.110

695. ATP:protein-L-histidine N(pi)-phosphotransferase, EC 2.7.13.1
   Protein histidine + ATP <-> Protein N-pros-phosphohistidine + ADP + H+  (c0pr)
   Genes: fig|6666666.670881.peg.2370

696. FACOAL140(ISO), EC 6.2.1.3
   fa1 + ATP + CoA -> PPi + AMP + fa1coa  (c0pr)
   Genes: fig|6666666.670881.peg.481 or fig|6666666.670881.peg.1372 or fig|6666666.670881.peg.1371 or fig|6666666.670881.peg.2608

697. Glycyrrhizinate glucuronosylhydrolase, EC 3.2.1.128
   Glycyrrhizin + H2O <-> Enoxolone + 1,2-beta-D-Glucuronosyl-D-glucuronate  (c0pr)
   Genes: fig|6666666.670881.peg.77

698. CDP-diacylglycerol synthetase (n-C18:1), EC 2.7.7.41
   1,2-dioctadec-11-enoyl-sn-glycerol 3-phosphate + CTP <-> CDP-1,2-dioctadec-11-enoylglycerol + PPi + H+  (c0pr)
   Genes: fig|6666666.670881.peg.42

699. Phosphatidylserine syntase (n-C18:1), EC 2.7.8.8
   L-Serine + CDP-1,2-dioctadec-11-enoylglycerol -> phosphatidylserine dioctadec-11-enoyl + CMP + 2 H+  (c0pr)
   Genes: fig|6666666.670881.peg.1996

700. Phosphatidylserine decarboxylase (n-C18:1), EC 4.1.1.65
   2 H+ + phosphatidylserine dioctadec-11-enoyl <-> phosphatidylethanolamine dioctadec-11-enoyl + CO2  (c0pr)
   Genes: fig|6666666.670881.peg.1997

701. CDP-diacylglycerol synthetase (n-C16:0), EC 2.7.7.41
   1,2-dihexadecanoyl-sn-glycerol 3-phosphate + CTP <-> CDP-1,2-dihexadecanoylglycerol + PPi + H+  (c0pr)
   Genes: fig|6666666.670881.peg.42

702. Phosphatidylserine syntase (n-C16:0), EC 2.7.8.8
   L-Serine + CDP-1,2-dihexadecanoylglycerol -> CMP + 2 H+ + phosphatidylserine dihexadecanoyl  (c0pr)
   Genes: fig|6666666.670881.peg.1996

703. Phosphatidylserine decarboxylase (n-C16:0), EC 4.1.1.65
   phosphatidylserine dihexadecanoyl + 2 H+ <-> phosphatidylethanolamine dihexadecanoyl + CO2  (c0pr)
   Genes: fig|6666666.670881.peg.1997

704. [Protein]-L-serine epimerase, EC 5.1.1.16
   Protein serine <-> [Protein]-D-serine  (c0pr)
   Genes: fig|6666666.670881.peg.2397

705. Glycerone phosphate phosphohydrolase (alkaline optimum), EC 3.1.3.1, 3.1.3.2
   H2O + Glycerone-phosphate -> Glycerone + Phosphate  (c0pr)
   Genes: fig|6666666.670881.peg.1812 or fig|6666666.670881.peg.901

706. ADP:D-ribose-5-phosphate adenylyltransferase, EC 2.7.7.35
   ADP + ribose-5-phosphate <-> ADPribose + Phosphate  (c0pr)
   Genes: fig|6666666.670881.peg.1862

707. FACOAL170(ISO), EC 6.2.1.3
   fa11 + ATP + CoA -> PPi + AMP + fa11coa  (c0pr)
   Genes: fig|6666666.670881.peg.1372 or fig|6666666.670881.peg.481 or fig|6666666.670881.peg.1371 or fig|6666666.670881.peg.2608

708. cyclic 2,3-diphosphoglycerate synthase, EC 4.6.1.-
   ATP + DPG <-> cDPG + ADP + Phosphate + H+  (c0pr)
   Genes: fig|6666666.670881.peg.2810

709. isopentadecanoyl-lipoteichoic acid synthesis (n=24), linked, unsubstituted, EC 2.7.8.12
   Diglucosyl-1,2 diisopentadecanoylglycerol + 24 CDPglycerol <-> 24 CMP + 24 H+ + Isopentadecanoyllipoteichoic acid (n=24), linked, unsubstituted  (c0pr)
   Genes: fig|6666666.670881.peg.1861

710. isopentadecanoyl-lipoteichoic acid synthesis (n=24), linked, N-acetylglucosamine substituted, EC 2.7.8.-
   Isopentadecanoyllipoteichoic acid (n=24), linked, unsubstituted + 24 UDP-N-acetylglucosamine <-> Isopentadecanoyllipoteichoic acid (n=24), linked, N-acetyl-D-glucosamine + 24 UDP  (c0pr)
   Genes: fig|6666666.670881.peg.110

711. Triacetolactone lactonohydrolase, EC 3.1.1.38
   Triacetate lactone + H2O <-> Triacetate  (c0pr)
   Genes: fig|6666666.670881.peg.2799

712. S-Methyl-3-phospho-1-thio-D-glycerate phosphohydrolase, EC 3.1.3.14
   S-Methyl-3-phospho-1-thio-D-glycerate + H2O <-> S-Methyl-1-thio-D-glycerate + Phosphate + H+  (c0pr)
   Genes: fig|6666666.670881.peg.1442

713. (1R,2S)-1-Hydroxypropane-1,2,3-tricarboxylate 1-epimerase, EC 5.1.2.6
   D-threo-Isocitric acid <-> D-erythro-Isocitric acid  (c0pr)
   Genes: fig|6666666.670881.peg.1813

714. Lysolecithin 2,3-acylmutase, EC 5.4.1.1
   3-Lysolecithin <-> 2-Lysolecithin  (c0pr)
   Genes: fig|6666666.670881.peg.304 or fig|6666666.670881.peg.1026

715. FACOAL150(ISO), EC 6.2.1.3
   fa3 + ATP + CoA -> PPi + AMP + fa3coa  (c0pr)
   Genes: fig|6666666.670881.peg.2608 or fig|6666666.670881.peg.1371 or fig|6666666.670881.peg.481 or fig|6666666.670881.peg.1372

716. isopentadecanoyl-phosphatidate cytidylyltransferase, EC 2.7.7.41
   1,2-diisopentadecanoyl-sn-glycerol 3-phosphate + CTP <-> PPi + H+ + CDP-1,2-diisopentadecanoylglycerol  (c0pr)
   Genes: fig|6666666.670881.peg.42

717. isopentadecanoyl-CDPdiacylglycerol-serine O-phosphatidyltransferase, EC 2.7.8.8
   CDP-1,2-diisopentadecanoylglycerol + L-Serine -> CMP + 2 H+ + Diisopentadecanoylphosphatidylserine  (c0pr)
   Genes: fig|6666666.670881.peg.1996

718. isopentadecanoyl-phosphatidylserine decarboxylase, EC 4.1.1.65
   Diisopentadecanoylphosphatidylserine + 2 H+ <-> Diisopentadecanoylphosphatidylethanolamine + CO2  (c0pr)
   Genes: fig|6666666.670881.peg.1997

719. rxn07056, EC 3.5.1.1, 3.5.1.12, 3.5.1.19
   Amide + H2O <-> Carboxylic acid + NH3  (c0pr)
   Genes: fig|6666666.670881.peg.1491

720. Dihydrolipoamide:NAD+ oxidoreductase, EC 1.8.1.4
   Dihydrolipoamide + NAD <-> Lipoamide + NADH + H+  (c0pr)
   Genes: fig|6666666.670881.peg.2155

721. UDPgalactose D galactosyl 1 4 beta D glucosyl R beta 1 3 galactosyltransferase, EC 2.4.1.179
   D-Galactosyl-1,4-beta-D-glucosyl-R + UDP-galactose <-> D-Galactosyl-1,3-beta-D-galactosyl-1,4-beta-D-glucosyl-R + UDP  (c0pr)
   Genes: fig|6666666.670881.peg.18

722. myristoyl-lipoteichoic acid synthesis (n=24), linked, unsubstituted, EC 2.7.8.12
   Diglucosyl-1,2 dimyristoylglycerol + 24 CDPglycerol <-> Myristoyllipoteichoic acid (n=24), linked, unsubstituted + 24 CMP + 24 H+  (c0pr)
   Genes: fig|6666666.670881.peg.1861

723. myristoyl-lipoteichoic acid synthesis (n=24), linked, N-acetylglucosamine substituted, EC 2.7.8.-
   24 UDP-N-acetylglucosamine + Myristoyllipoteichoic acid (n=24), linked, unsubstituted <-> Myristoyllipoteichoic acid (n=24), linked, N-acetyl-D-glucosamine + 24 UDP  (c0pr)
   Genes: fig|6666666.670881.peg.110

724. Undecaprenyl-diphospho-N-acetylmuramoyl-(N-acetylglucosamine)-, EC 6.3.1.2
   ATP + NH3 + Undecaprenyl-diphospho-N-acetylmuramoyl--N-acetylglucosamine-L-ala-D-glu-meso-2-6-diaminopimeloyl-D-ala-D-ala -> Undecaprenyl-diphospho-N-acetylmuramoyl-(N-acetylglucosamine)-L-alanyl-D-glutaminyl-meso-2,6-diaminopimeloyl-D-alanyl-D-alanine + ADP + Phosphate + H+  (c0pr)
   Genes: fig|6666666.670881.peg.2183

725. 1 4 alpha glucan branching enzyme
   Glycogen + Phosphate <-> glycogen(n-1) + Glucose-1-phosphate  (c0pr)
   Genes: fig|6666666.670881.peg.691

726. CDP-glycerol:poly(glycerophosphate) glycerophosphotransferase, EC 2.7.8.12
   N-Acetyl-beta-D-mannosaminyl-1,4-N-acetyl-D- glucosaminyldiphosphoundecaprenol + 45 CDPglycerol <-> Prenol-45n teichoic acid + 45 CMP + 45 H+  (c0pr)
   Genes: unknown gene and fig|6666666.670881.peg.1861

727. adenylate kinase (Inorganic triphosphate)
   Triphosphate + AMP <-> ADP + PPi  (c0pr)
   Genes: fig|6666666.670881.peg.3003

728. rxn04133
   H2O + 5-Hydroxyisourate -> Allantoin + CO2 + H+  (c0pr)
   Genes: unknown gene

729. 11-Deoxycorticosterone ketol-isomerase, EC 5.3.1.21
   DOC <-> 20-Hydroxy-3-oxopregn-4-en-21-al  (c0pr)
   Genes: fig|6666666.670881.peg.2905

730. palmitoyl-lipoteichoic acid synthesis (n=24), linked, unsubstituted, EC 2.7.8.12
   Diglucosyl-1,2 dipalmitoylglycerol + 24 CDPglycerol <-> 24 CMP + 24 H+ + Palmitoyllipoteichoic acid (n=24), linked, unsubstituted  (c0pr)
   Genes: fig|6666666.670881.peg.1861

731. palmitoyl-lipoteichoic acid synthesis (n=24), linked, N-acetylglucosamine substituted, EC 2.7.8.-
   Palmitoyllipoteichoic acid (n=24), linked, unsubstituted + 24 UDP-N-acetylglucosamine <-> Palmitoyllipoteichoic acid (n=24), linked, N-acetyl-D-glucosamine + 24 UDP  (c0pr)
   Genes: fig|6666666.670881.peg.110

732. hydrogen peroxide reductase (thioredoxin), EC 1.11.1.-
   H2O2 + trdrd -> 2 H2O + trdox  (c0pr)
   Genes: fig|6666666.670881.peg.1999

733. protein dithiol NADP plus oxidoreductase, EC 1.8.1.8
   Protein dithiol + NADP <-> Protein disulfide + NADPH + H+  (c0pr)
   Genes: fig|6666666.670881.peg.1489

734. FADH2 NAD plus oxidoreductase, EC 1.5.1.37
   NADH + FAD + 2 H+ <-> NAD + FADH2  (c0pr)
   Genes: fig|6666666.670881.peg.63

735. CDP-diacylglycerol synthetase (n-C14:0), EC 2.7.7.41
   1,2-ditetradecanoyl-sn-glycerol 3-phosphate + CTP <-> PPi + H+ + CDP-1,2-ditetradecanoylglycerol  (c0pr)
   Genes: fig|6666666.670881.peg.42

736. Phosphatidylserine syntase (n-C14:0), EC 2.7.8.8
   CDP-1,2-ditetradecanoylglycerol + L-Serine -> phosphatidylserine ditetradecanoyl + CMP + 2 H+  (c0pr)
   Genes: fig|6666666.670881.peg.1996

737. Phosphatidylserine decarboxylase (n-C14:0), EC 4.1.1.65
   2 H+ + phosphatidylserine ditetradecanoyl <-> phosphatidylethanolamine ditetradecanoyl + CO2  (c0pr)
   Genes: fig|6666666.670881.peg.1997

738. fatty-acid--CoA ligase (octadecenoate)
   octadecenoate + ATP + CoA -> Octadecenoyl-CoA + PPi + AMP  (c0pr)
   Genes: fig|6666666.670881.peg.481 or fig|6666666.670881.peg.1372 or fig|6666666.670881.peg.2608 or fig|6666666.670881.peg.1371

739. stearoyl-CoA desaturase (n-C18:0CoA -> n-C18:1CoA)
   2 H2O + NADP + Octadecenoyl-CoA -> 2 H+ + strcoa + NADPH + O2  (c0pr)
   Genes: unknown gene

740. 2 dehydropantoate formaldehyde lyase 3 methyl 2 oxobutanoate forming, EC 2.1.2.11, 4.1.2.12
   2-Dehydropantoate <-> Formaldehyde + 3-Methyl-2-oxobutanoate  (c0pr)
   Genes: fig|6666666.670881.peg.1799 or fig|6666666.670881.peg.2027

741. formaldehyde:NAD+ oxidoreductase (mycothiol-formylating), EC 1.2.1.-, 1.2.1.66
   Formaldehyde + Mycothiol + NAD <-> S-Formylmycothiol + NADH + H+  (c0pr)
   Genes: fig|6666666.670881.peg.47

742. 4-(phosphonooxy)threonine:NAD oxidoreductase, EC 1.1.1.262
   NAD + 4-(Phosphonooxy)-threonine <-> NADH + CO2 + 3-Amino-2-oxopropyl phosphate  (c0pr)
   Genes: fig|6666666.670881.peg.1644

743. 2-octaprenyl-6-methoxyphenol hydroxylase
   2-Octaprenyl-6-methoxyphenol + O2 -> 2-Octaprenyl-6-methoxy-1,4-benzoquinone + H2O  (c0pr)
   Genes: unknown gene

744. 2C methyl D erythritol 2 4 cyclodiphosphate dehydratase
   H+ + NADH + 2-C-methyl-D-erythritol2-4-cyclodiphosphate -> NAD + 1-Hydroxy-2-methyl-2-butenyl 4-diphosphate + H2O  (c0pr)
   Genes: unknown gene

745. LPS heptose kinase I (LPS core synthesis)
   heptosyl-heptosyl-kdo2-lipidA + ATP -> phospho-heptosyl-heptosyl-kdo2-lipidA + ADP + 4 H+  (c0pr)
   Genes: unknown gene

746. heptosyltransferase III (LPS core synthesis)
   phospho-heptosyl-heptosyl-kdo2-lipidA + ADP-L-glycero-D-manno-heptose -> ADP + heptosyl-phospho-heptosyl-heptosyl-kdo2-lipidA  (c0pr)
   Genes: unknown gene

747. LPS heptose kinase II (LPS core synthesis)
   heptosyl-phospho-heptosyl-heptosyl-kdo2-lipidA + ATP -> phospho-heptosyl-phospho-heptosyl-heptosyl-kdo2-lipidA + ADP + H+  (c0pr)
   Genes: unknown gene

748. 3-deoxy-D-manno-octulosonic acid transferase III (LPS core biosynthesis)
   phospho-heptosyl-phospho-heptosyl-heptosyl-kdo2-lipidA + CMP-KDO -> H+ + CMP + kdo-phospho-heptosyl-phospho-heptosyl-heptosyl-kdo2-lipidA  (c0pr)
   Genes: unknown gene

749. rhamnosyltransferase I (LPS core biosynthesis)
   kdo-phospho-heptosyl-phospho-heptosyl-heptosyl-kdo2-lipidA + 4 H+ + dTDP-rhamnose -> inner core oligosaccharide lipid A + dTDP  (c0pr)
   Genes: unknown gene

750. glucosyltransferase I (LPS core synthesis)
   UDP-glucose + inner core oligosaccharide lipid A -> 4 H+ + UDP + glucosyl-inner core oligosaccharide lipid A  (c0pr)
   Genes: unknown gene

751. galactosyltransferase I (LPS core synthesis)
   glucosyl-inner core oligosaccharide lipid A + UDP-glucose -> UDP + galactosyl-glucosyl-inner core oligosaccharide lipid A  (c0pr)
   Genes: unknown gene

752. glucosyltransferase II (LPS core synthesis)
   galactosyl-glucosyl-inner core oligosaccharide lipid A + UDP-glucose -> glucosyl-galactosyl-glucosyl-inner core oligosaccharide lipid A + UDP  (c0pr)
   Genes: unknown gene

753. glucosyltransferase III (LPS core synthesis)
   glucosyl-galactosyl-glucosyl-inner core oligosaccharide lipid A + UDP-glucose -> glucosyl-glucosyl-galactosyl-glucosyl-inner core oligosaccharide lipid A + UDP  (c0pr)
   Genes: unknown gene

754. heptosyltransferase IV (LPS core synthesis)
   glucosyl-glucosyl-galactosyl-glucosyl-inner core oligosaccharide lipid A + ADP-L-glycero-D-manno-heptose -> core oligosaccharide lipid A + ADP  (c0pr)
   Genes: unknown gene

755. Adenosine 3 5 bisphosphate 3 phosphohydrolase, EC 3.1.3.7
   H2O + Adenosine 3-5-bisphosphate -> Phosphate + AMP  (c0pr)
   Genes: unknown gene

756. 2-octaprenylphenol hydroxylase
   O2 + 2 2-Octaprenylphenol -> 2 2-Octaprenyl-6-hydroxyphenol  (c0pr)
   Genes: unknown gene

757. Fatty acid oxidation (double bond on even num. carbon), peroxisomal
   8 NADH + NADP + 8 H2O2 + 8 H+ + 9 Acetyl-CoA -> 8 CoA + NADPH + 8 O2 + Octadecenoyl-CoA + 8 NAD + 8 H2O  (c0pr)
   Genes: unknown gene

758. NCAIR synthetase and NCAIR mutase
   AIR + H2CO3 + ATP -> ADP + 5'-Phosphoribosyl-4-carboxy-5-aminoimidazole + H+ + Phosphate  (c0pr)
   Genes: unknown gene

759. trans-hexaprenyltranstransferase, EC 2.5.1.-, 2.5.1.30
   all-trans-Hexaprenyl diphosphate + Isopentenyldiphosphate -> H+ + PPi + all-trans-Heptaprenyl diphosphate  (c0pr)
   Genes: unknown gene

760. 4-amino-2-methyl-5-phosphomethylpyrimidine synthetase
   AIR + H2O + NAD -> 4-Amino-5-phosphomethyl-2-methylpyrimidine + 4 H+ + NADH + 2 Formate  (c0pr)
   Genes: unknown gene

761. Formate:dihydrofolate ligase (ADP-forming), EC 6.3.4.17
   Dihydrofolate + ATP + Formate <-> 10-Formyldihydrofolate + ADP + Phosphate  (c0pr)
   Genes: fig|6666666.670881.peg.2713

762. Acetyl-CoA:carbon-dioxide ligase (ADP-forming)
   ATP + Acetyl-CoA + H2CO3 <-> ADP + H+ + Phosphate + Malonyl-CoA  (c0pr)
   Genes: fig|6666666.670881.peg.253

763. 2-Acetolactate methylmutase, EC 5.4.99.3
   ALCTT <-> 2-Oxo-3-hydroxyisovalerate  (c0pr)

764. EX_cpd00229_b
   Glycolaldehyde ->  (extracellular space)

765. EX_cpd00029_b
   Acetate <->  (extracellular space)

766. EX_cpd00141_b
   Propionate ->  (extracellular space)

767. cpd11493[b] exchange
   -> ACP  (extracellular space) Closed in the default model.

768. cpd00047[b] exchange
   Formate ->  (extracellular space)

769. cpd00239[b] exchange
   <-> H2S  (extracellular space)

770. cpd00158[b] exchange
   -> CELB  (extracellular space) Closed in the default model.

771. ATP aminohydrolase, EC 3.5.4.18
   H2O + ATP + H+ -> NH3 + ITP  (c0pr)

772. cellulosebreakdown1
   Cellulose + H2O -> Cellodextrin  (extracellular space)
   Genes: celZ

773. glycogen synthase (ADPGlc), EC 2.4.1.21
   glycogen(n-1) + ADPglucose <-> Glycogen + ADP  (c0ra)
   Genes: fig|6666666.1104744.peg.2003 or fig|6666666.1104744.peg.267

774. 1 4 alpha glucan branching enzyme
   Phosphate + Glycogen <-> Glucose-1-phosphate + glycogen(n-1)  (c0ra)
   Genes: fig|6666666.1104744.peg.3019 or fig|6666666.1104744.peg.496